Pathway: Metabolic pathways - Leminorella richardii (part 5 of 8)
KEGG pathway lri01100
Organism: Leminorella richardii (Prokaryotes > Bacteria > Enterobacteria > Leminorella)
Derived from the reference map by orthology, which does not show that the pathway is active here.

C5 isoprenoid biosynthesis, non-mevalonate pathway (module M00096, partly present):
7) 1-Hydroxy-2-methyl-2-butenyl 4-diphosphate <=> Isopentenyl diphosphate. 1-Hydroxy-2-methyl-2-butenyl 4-diphosphate + 2 Reduced ferredoxin + 2 H+ <=> Isopentenyl diphosphate + 2 Oxidized ferredoxin + H2O (R05884, EC 1.17.7.4). Catalysed by 4-hydroxy-3-methylbut-2-en-1-yl diphosphate reductase: ispH (NCTC12151_02659).
8) Isopentenyl diphosphate <=> Dimethylallyl diphosphate. Reaction R01123. No gene is listed for this step.

Formaldehyde assimilation, serine pathway (module M00346, partly present):
1) Glycine <=> L-Serine. Reaction R00945 (glyA), as in step 1 of module M00140.
2) L-Serine <=> Hydroxypyruvate. Reaction R00588. No gene is listed for this step.
3) Hydroxypyruvate <=> D-Glycerate. D-Glycerate + NAD+ <=> Hydroxypyruvate + NADH + H+ (R01388, EC 1.1.1.29, 1.1.1.81). Catalysed by glycerate dehydrogenase: hprA (NCTC12151_02998); glyoxylate/hydroxypyruvate/2-ketogluconate reductase: ghrB (NCTC12151_00016).
4) D-Glycerate <=> 2-Phospho-D-glycerate. D-Glycerate + ATP <=> 2-Phospho-D-glycerate + ADP (R08572, EC 2.7.1.165). Catalysed by glycerate 2-kinase: glxK_1 (NCTC12151_00383), glxK_2 (NCTC12151_02554), glxK_3 (NCTC12151_02738), glxK_4 (NCTC12151_03009).
5) 2-Phospho-D-glycerate <=> Phosphoenolpyruvate. Reaction R00658 (eno), as in step 2 of module M00003.
6) Phosphoenolpyruvate <=> Oxaloacetate. Reaction R00345 (ppc), as in step 3 of module M00173.
7) Oxaloacetate <=> (S)-Malate. Reaction R00342 (mdh), as in step 10 of module M00009.
8) (S)-Malate <=> L-Malyl-CoA. Reaction R01256. No gene is listed for this step.
9) L-Malyl-CoA <=> Glyoxylate. Reaction R00473. No gene is listed for this step.
10) Glyoxylate <=> Glycine. Reaction R00588. No gene is listed for this step.

De novo pyrimidine biosynthesis, glutamine (+ PRPP) => UMP (module M00051, partly present):
1) L-Glutamine <=> Carbamoyl phosphate. 2 ATP + L-Glutamine + HCO3- + H2O <=> 2 ADP + Orthophosphate + L-Glutamate + Carbamoyl phosphate (R00575, EC 6.3.5.5). Catalysed by carbamoyl-phosphate synthase large subunit: carB (NCTC12151_02656); carbamoyl-phosphate synthase small subunit: carA (NCTC12151_02657).
2) Carbamoyl phosphate <=> N-Carbamoyl-L-aspartate. Carbamoyl phosphate + L-Aspartate <=> Orthophosphate + N-Carbamoyl-L-aspartate (R01397, EC 2.1.3.2). Catalysed by aspartate carbamoyltransferase catalytic subunit: pyrB_1 (NCTC12151_00711).
3) N-Carbamoyl-L-aspartate <=> (S)-Dihydroorotate. (S)-Dihydroorotate + H2O <=> N-Carbamoyl-L-aspartate (R01993, EC 3.5.2.3). Catalysed by dihydroorotase: pyrC (NCTC12151_00713), adeC_1 (NCTC12151_00952), NCTC12151_01659.
4) (S)-Dihydroorotate <=> Orotate. (S)-Dihydroorotate + Quinone <=> Orotate + Hydroquinone (R01868, EC 1.3.5.2). Catalysed by dihydroorotate dehydrogenase: pyrD (NCTC12151_01443).
5) Orotate + 5-Phospho-alpha-D-ribose 1-diphosphate <=> Orotidine 5'-phosphate. Orotidine 5'-phosphate + Diphosphate <=> Orotate + 5-Phospho-alpha-D-ribose 1-diphosphate (R01870, EC 2.4.2.10). Catalysed by orotate phosphoribosyltransferase: pyrE (NCTC12151_00093).
6) Orotidine 5'-phosphate <=> UMP. Orotidine 5'-phosphate <=> UMP + CO2 (R00965, EC 4.1.1.23). Catalysed by orotidine-5'-phosphate decarboxylase: pyrF (NCTC12151_01676).

PreQ1 biosynthesis, GTP => 7-Aminomethyl-7-deazaguanine (module M00988, partly present):
1) GTP <=> Formamidopyrimidine nucleoside triphosphate. Reaction R00428 (folE), as in step 1 of module M00126.
2) Formamidopyrimidine nucleoside triphosphate <=> 2,5-Diaminopyrimidine nucleoside triphosphate. Reaction R05046 (folE), as in step 2 of module M00126.
3) 2,5-Diaminopyrimidine nucleoside triphosphate <=> 2,5-Diamino-6-(5'-triphosphoryl-3',4'-trihydroxy-2'-oxopentyl)-amino-4-oxopyrimidine. Reaction R05048 (folE), as in step 3 of module M00126.
4) 2,5-Diamino-6-(5'-triphosphoryl-3',4'-trihydroxy-2'-oxopentyl)-amino-4-oxopyrimidine <=> 7,8-Dihydroneopterin 3'-triphosphate. Reaction R04639 (folE), as in step 4 of module M00126.
5) 7,8-Dihydroneopterin 3'-triphosphate <=> 6-Carboxy-5,6,7,8-tetrahydropterin. Reaction R09959. No gene is listed for this step.
6) 6-Carboxy-5,6,7,8-tetrahydropterin <=> 7-Carboxy-7-carbaguanine. Reaction R10002. No gene is listed for this step.
7) 7-Carboxy-7-carbaguanine <=> 7-Cyano-7-carbaguanine. 2 ATP + Ammonia + 7-Carboxy-7-carbaguanine <=> 2 AMP + 2 Diphosphate + 7-Cyano-7-carbaguanine (R09978, EC 6.3.4.20). Catalysed by 7-cyano-7-deazaguanine synthase: queC (NCTC12151_02329).
8) 7-Cyano-7-carbaguanine <=> 7-Aminomethyl-7-carbaguanine. 7-Aminomethyl-7-carbaguanine + 2 NADP+ <=> 7-Cyano-7-carbaguanine + 2 NADPH + 2 H+ (R07605, EC 1.7.1.13). Catalysed by 7-cyano-7-deazaguanine reductase: queF (NCTC12151_00697).

Methylcitrate cycle (module M00982, partly present):
1) Oxaloacetate + Propanoyl-CoA <=> 2-Methylcitrate. Reaction R00931. No gene is listed for this step.
2) 2-Methylcitrate <=> 2-Methyl-trans-aconitate. Reaction R11263. No gene is listed for this step.
3) 2-Methyl-trans-aconitate <=> (Z)-But-2-ene-1,2,3-tricarboxylate (R11264, EC 5.3.3.-). Catalysed by 2-methylaconitate isomerase: mii (NCTC12151_02911).
4) (Z)-But-2-ene-1,2,3-tricarboxylate <=> (2S,3R)-3-Hydroxybutane-1,2,3-tricarboxylate. (2S,3R)-3-Hydroxybutane-1,2,3-tricarboxylate <=> (Z)-But-2-ene-1,2,3-tricarboxylate + H2O (R04425, EC 4.2.1.99). Catalysed by aconitate hydratase 2 / 2-methylisocitrate dehydratase: acnB; aconitate hydratase A / 2-methylisocitrate dehydratase: acnA_1, acnA_2.
5) (2S,3R)-3-Hydroxybutane-1,2,3-tricarboxylate <=> Succinate. Reaction R00409. No gene is listed for this step.
6) Succinate <=> Fumarate. Reaction R02164 (frdA_2, frdA_3, frdB_1, frdB_2, frdC_1, frdC_2, frdD_1, frdD_2), as in step 8 of module M00009.
7) Fumarate <=> (S)-Malate. Reaction R01082 (fumA, ttdA_1, fumC_2), as in step 9 of module M00009.
8) (S)-Malate <=> Oxaloacetate. Reaction R00342 (mdh), as in step 10 of module M00009.

NAD biosynthesis, aspartate => quinolinate => NAD (module M00115, partly present):
1) L-Aspartate <=> Iminoaspartate. L-Aspartate + NAD+ <=> Iminoaspartate + NADH + H+ (R07410, EC 1.4.1.21). Catalysed by aspartate dehydrogenase: nadX (NCTC12151_00054). Alternatively: L-Aspartate + NADP+ <=> Iminoaspartate + NADPH + H+ (R07407, EC 1.4.1.21). Catalysed by aspartate dehydrogenase: nadX.
2) Iminoaspartate <=> Quinolinate. Reaction R04292. No gene is listed for this step.
3) Quinolinate <=> Nicotinate D-ribonucleotide. Reaction R03348. No gene is listed for this step.
4) Nicotinate D-ribonucleotide <=> Deamino-NAD+. ATP + Nicotinate D-ribonucleotide <=> Diphosphate + Deamino-NAD+ (R03005, EC 2.7.7.1, 2.7.7.18). Catalysed by nicotinate-nucleotide adenylyltransferase: nadD (NCTC12151_02243); bifunctional NMN adenylyltransferase/nudix hydrolase: NCTC12151_03650.
5) Deamino-NAD+ <=> NAD+. ATP + Deamino-NAD+ + L-Glutamine + H2O <=> AMP + Diphosphate + NAD+ + L-Glutamate (R00257, EC 6.3.5.1). Catalysed by NAD+ synthase (glutamine-hydrolysing): nadE (NCTC12151_00853).

Molybdenum cofactor biosynthesis, GTP => molybdenum cofactor (module M00880, partly present):
1) GTP <=> (8S)-3',8-Cyclo-7,8-dihydroguanosine 5'-triphosphate. Reaction R09394. No gene is listed for this step.
2) (8S)-3',8-Cyclo-7,8-dihydroguanosine 5'-triphosphate <=> Precursor Z. (8S)-3',8-Cyclo-7,8-dihydroguanosine 5'-triphosphate + H2O <=> Precursor Z + Diphosphate (R11372, EC 4.6.1.17). Catalysed by cyclic pyranopterin monophosphate synthase: moaC (NCTC12151_02146).
3) Precursor Z <=> Molybdopterin. Precursor Z + 2 Thiocarboxy-[sulfur-carrier protein] <=> Molybdopterin + 2 Sulfur-carrier protein (R09395, EC 2.8.1.12). Catalysed by molybdopterin synthase catalytic subunit: moaE (NCTC12151_02144).
4) Molybdopterin <=> Adenylated molybdopterin. ATP + Molybdopterin <=> Diphosphate + Adenylated molybdopterin (R09726, EC 2.7.7.75). Catalysed by molybdopterin adenylyltransferase: moaB (NCTC12151_02147); molybdopterin adenylyltransferase: mog (NCTC12151_02678).
5) Adenylated molybdopterin <=> Molybdoenzyme molybdenum cofactor. Adenylated molybdopterin + Molybdate <=> Molybdoenzyme molybdenum cofactor + AMP + H2O (R09735, EC 2.10.1.1). Catalysed by molybdopterin molybdotransferase: moeA (NCTC12151_02102).

Adenine ribonucleotide degradation, AMP => Urate (module M00958, partly present):
1) AMP <=> IMP. Reaction R00181. No gene is listed for this step.
2) IMP <=> Inosine. IMP + H2O <=> Inosine + Orthophosphate (R01126, EC 3.1.3.5). Catalysed by 5'/3'-nucleotidase: surE_1 (NCTC12151_01114), surE_2 (NCTC12151_02064).
3) From the substrate of step 1: AMP <=> Adenosine. AMP + H2O <=> Adenosine + Orthophosphate (R00183, EC 3.1.3.5). Catalysed by 5'/3'-nucleotidase: surE_1, surE_2.
4) Adenosine <=> Inosine. Adenosine + H2O <=> Inosine + Ammonia (R01560, EC 3.5.4.4). Catalysed by purine-nucleoside/S-methyl-5'-thioadenosine phosphorylase / adenosine deaminase: yfiH (NCTC12151_01075).
5) Inosine <=> Hypoxanthine. Inosine + Orthophosphate <=> Hypoxanthine + alpha-D-Ribose 1-phosphate (R01863, EC 2.4.2.1). Catalysed by purine-nucleoside phosphorylase: xapA (NCTC12151_02568); purine-nucleoside/S-methyl-5'-thioadenosine phosphorylase / adenosine deaminase: yfiH; purine/pyrimidine-nucleoside phosphorylase: NCTC12151_01879.
6) Hypoxanthine <=> Xanthine. Reaction R01768 or R01769. No gene is listed for this step.
7) Xanthine <=> Urate. Reaction R02103 or R02107. No gene is listed for this step.

Pantothenate biosynthesis, valine/L-aspartate => pantothenate (module M00119, partly present):
1) L-Valine <=> 3-Methyl-2-oxobutanoic acid. Reaction R01214 (ilvE), as in step 5 of module M00019.
2) 3-Methyl-2-oxobutanoic acid <=> 2-Dehydropantoate. Reaction R01226. No gene is listed for this step.
3) 2-Dehydropantoate <=> (R)-Pantoate. (R)-Pantoate + NADP+ <=> 2-Dehydropantoate + NADPH + H+ (R02472, EC 1.1.1.169). Catalysed by 2-dehydropantoate 2-reductase: panE (NCTC12151_00466).
4) New starting compound: L-Aspartate <=> beta-Alanine. Reaction R00489. No gene is listed for this step.
5) (R)-Pantoate + beta-Alanine <=> Pantothenate. ATP + (R)-Pantoate + beta-Alanine <=> AMP + Diphosphate + Pantothenate (R02473, EC 6.3.2.1). Catalysed by pantoate--beta-alanine ligase: panC (NCTC12151_01545).

Biotin biosynthesis, pimeloyl-ACP/CoA => biotin (module M00123, partly present):
1) Pimeloyl-[acyl-carrier protein] <=> 8-Amino-7-oxononanoate. Reaction R10124. No gene is listed for this step.
2) New starting compound: Pimeloyl-CoA <=> 8-Amino-7-oxononanoate. Reaction R03210. No gene is listed for this step.
3) 8-Amino-7-oxononanoate <=> 7,8-Diaminononanoate. S-Adenosyl-L-methionine + 8-Amino-7-oxononanoate <=> S-Adenosyl-4-methylthio-2-oxobutanoate + 7,8-Diaminononanoate (R03231, EC 2.6.1.62). Catalysed by adenosylmethionine---8-amino-7-oxononanoate aminotransferase: bioA_2 (NCTC12151_02380).
4) 7,8-Diaminononanoate <=> Dethiobiotin. ATP + 7,8-Diaminononanoate + CO2 <=> ADP + Orthophosphate + Dethiobiotin (R03182, EC 6.3.3.3). Catalysed by dethiobiotin synthetase: bioD1_1 (NCTC12151_01848), bioD1_2 (NCTC12151_02382).
5) Dethiobiotin <=> Biotin. Dethiobiotin + Sulfur donor + 2 S-Adenosyl-L-methionine + 2 e- + 2 H+ <=> Biotin + 2 L-Methionine + 2 5'-Deoxyadenosine (R01078, EC 2.8.1.6). Catalysed by biotin synthase: bioB (NCTC12151_02381).

Isoleucine biosynthesis, pyruvate => 2-oxobutanoate (module M00535, partly present):
1) Pyruvate <=> (R)-2-Methylmalate. Reaction R07399. No gene is listed for this step.
2) (R)-2-Methylmalate <=> 2-Methylmaleate. (R)-2-Methylmalate <=> 2-Methylmaleate + H2O (R03896, EC 4.2.1.35). Catalysed by 3-isopropylmalate/(R)-2-methylmalate dehydratase large subunit: leuC_1, leuC1; 3-isopropylmalate/(R)-2-methylmalate dehydratase small subunit: leuD1, leuD.
3) 2-Methylmaleate <=> D-erythro-3-Methylmalate. 2-Methylmaleate + H2O <=> D-erythro-3-Methylmalate (R03898, EC 4.2.1.35). Catalysed by 3-isopropylmalate/(R)-2-methylmalate dehydratase large subunit: leuC_1, leuC1; 3-isopropylmalate/(R)-2-methylmalate dehydratase small subunit: leuD1, leuD.
4) D-erythro-3-Methylmalate <=> 2-Oxobutanoate. 2-Oxobutanoate + CO2 + NADH + H+ <=> D-erythro-3-Methylmalate + NAD+ (R00994, EC 1.1.1.85). Catalysed by 3-isopropylmalate dehydrogenase: leuB.

Dissimilatory nitrate reduction, nitrate => ammonia (module M00530, partly present):
1) Nitrate <=> Nitrite. Nitrite + Acceptor + H2O <=> Nitrate + Reduced acceptor (R00798, EC 1.7.99.-). Catalysed by nitrate reductase (cytochrome): napA (NCTC12151_00998); nitrate reductase (cytochrome), electron transfer subunit: napB (NCTC12151_01001). Alternatively: 2 Ferrocytochrome + Nitrate <=> 2 Ferricytochrome + Nitrite + H2O (R03071, EC 1.9.6.1). Catalysed by nitrate reductase (cytochrome): napA.
2) Nitrite <=> Ammonia. Ammonia + 2 H2O + 6 Ferricytochrome c <=> Nitrite + 6 Ferrocytochrome c + 6 H+ (R05712, EC 1.7.2.2). Catalysed by nitrite reductase (cytochrome c-552): nrfA (NCTC12151_03528).

Cysteine biosynthesis, methionine => cysteine (module M00609, partly present):
1) L-Methionine <=> S-Adenosyl-L-methionine. Orthophosphate + Diphosphate + S-Adenosyl-L-methionine <=> ATP + L-Methionine + H2O (R00177, EC 2.5.1.6). Catalysed by S-adenosylmethionine synthetase: metK (NCTC12151_00528).
2) S-Adenosyl-L-methionine <=> S-Adenosyl-L-homocysteine. Reaction R10404. No gene is listed for this step.
3) S-Adenosyl-L-homocysteine <=> S-Ribosyl-L-homocysteine. S-Adenosyl-L-homocysteine + H2O <=> S-Ribosyl-L-homocysteine + Adenine (R00194, EC 3.2.2.9). Catalysed by adenosylhomocysteine nucleosidase: mtnN (NCTC12151_02572).
4) S-Ribosyl-L-homocysteine <=> L-Homocysteine. S-Ribosyl-L-homocysteine <=> (S)-4,5-Dihydroxypentane-2,3-dione + L-Homocysteine (R01291, EC 4.4.1.21). Catalysed by S-ribosylhomocysteine lyase: luxS (NCTC12151_01059).
5) L-Homocysteine <=> L-Cystathionine. Reaction R10305. No gene is listed for this step.
6) L-Cystathionine <=> L-Cysteine. Reaction R01001. No gene is listed for this step.

C10-C20 isoprenoid biosynthesis, bacteria (module M00364, partly present):
1) Dimethylallyl diphosphate + Isopentenyl diphosphate <=> Geranyl diphosphate. Dimethylallyl diphosphate + Isopentenyl diphosphate <=> Diphosphate + Geranyl diphosphate (R01658, EC 2.5.1.1). Catalysed by farnesyl diphosphate synthase: ispA (NCTC12151_02360).
2) Geranyl diphosphate + Isopentenyl diphosphate <=> trans,trans-Farnesyl diphosphate. Geranyl diphosphate + Isopentenyl diphosphate <=> Diphosphate + trans,trans-Farnesyl diphosphate (R02003, EC 2.5.1.10). Catalysed by farnesyl diphosphate synthase: ispA.
3) trans,trans-Farnesyl diphosphate + Isopentenyl diphosphate <=> Geranylgeranyl diphosphate. Reaction R02061. No gene is listed for this step.

Guanine ribonucleotide degradation, GMP => Urate (module M00959, partly present):
1) GMP <=> Guanosine. GMP + H2O <=> Guanosine + Orthophosphate (R01227, EC 3.1.3.5). Catalysed by 5'/3'-nucleotidase: surE_1, surE_2.
2) Guanosine <=> Guanine. Guanosine + Orthophosphate <=> Guanine + alpha-D-Ribose 1-phosphate (R02147, EC 2.4.2.1). Catalysed by purine-nucleoside phosphorylase: xapA; purine-nucleoside/S-methyl-5'-thioadenosine phosphorylase / adenosine deaminase: yfiH; purine/pyrimidine-nucleoside phosphorylase: NCTC12151_01879.
3) Guanine <=> Xanthine. Reaction R01676. No gene is listed for this step.
4) Xanthine <=> Urate. Reaction R02103 or R02107. No gene is listed for this step.

GDP-DDmanHep biosynthesis, sedoheptulose-7P => GDP-DDmanHep (module M01028, partly present):
1) Sedoheptulose 7-phosphate <=> D-glycero-alpha-D-manno-Heptose 7-phosphate (R09769, EC 5.3.1.28). Catalysed by D-sedoheptulose 7-phosphate isomerase: gmhA.
2) D-glycero-alpha-D-manno-Heptose 7-phosphate <=> D-glycero-alpha-D-manno-Heptose 1,7-bisphosphate. Reaction R09770. No gene is listed for this step.
3) D-glycero-alpha-D-manno-Heptose 1,7-bisphosphate <=> D-glycero-alpha-D-manno-Heptose 1-phosphate. D-glycero-alpha-D-manno-Heptose 1,7-bisphosphate + H2O <=> D-glycero-alpha-D-manno-Heptose 1-phosphate + Orthophosphate (R09771, EC 3.1.3.83). Catalysed by D-glycero-D-manno-heptose 1,7-bisphosphate phosphatase: gmhB.
4) D-glycero-alpha-D-manno-Heptose 1-phosphate <=> GDP-D-glycero-alpha-D-manno-heptose. Reaction R09772. No gene is listed for this step.

Sulfoquinovose degradation, sulfoglycolytic Embden-Meyerhof pathway, beta-sulfoquinovose => (S)-DHPS (module M01049, partly present):
1) 6-Sulfo-beta-D-quinovose <=> 6-Deoxy-6-sulfo-D-fructose. Reaction R10765. No gene is listed for this step.
2) 6-Deoxy-6-sulfo-D-fructose <=> 6-Deoxy-6-sulfo-D-fructose 1-phosphate. ATP + 6-Deoxy-6-sulfo-D-fructose <=> ADP + 6-Deoxy-6-sulfo-D-fructose 1-phosphate (R10970, EC 2.7.1.184). Catalysed by sulfofructose kinase: rbsK_1 (NCTC12151_00810).
3) 6-Deoxy-6-sulfo-D-fructose 1-phosphate <=> (2S)-3-Sulfolactaldehyde. Reaction R10760. No gene is listed for this step.
4) (2S)-3-Sulfolactaldehyde <=> (2S)-2,3-Dihydroxypropane-1-sulfonate. (2S)-2,3-Dihydroxypropane-1-sulfonate + NAD+ <=> (2S)-3-Sulfolactaldehyde + NADH + H+ (R10719, EC 1.1.1.373). Catalysed by 4-hydroxybutyrate dehydrogenase / sulfolactaldehyde 3-reductase: Hgd (NCTC12151_00811).

Further reactions:
- 3-Oxohexanoyl-CoA <=> Butanoyl-CoA + Acetyl-CoA. Acetyl-CoA + Butanoyl-CoA <=> CoA + 3-Oxohexanoyl-CoA (R01177, EC 2.3.1.9). Catalysed by acetyl-CoA C-acetyltransferase: thlA_1 (NCTC12151_00384), thlA_2 (NCTC12151_00504), thlA_3 (NCTC12151_00583), thlA_4 (NCTC12151_03159).
- Crotonoyl-CoA <=> (S)-3-Hydroxybutanoyl-CoA. (S)-3-Hydroxybutanoyl-CoA <=> Crotonoyl-CoA + H2O (R03026, EC 4.2.1.150). Catalysed by short-chain-enoyl-CoA hydratase: echA8_1 (NCTC12151_00012), echA8_2 (NCTC12151_03312).
- Acetoacetyl-CoA <=> Acetyl-CoA. 2 Acetyl-CoA <=> CoA + Acetoacetyl-CoA (R00238, EC 2.3.1.9). Catalysed by acetyl-CoA C-acetyltransferase: thlA_1, thlA_2, thlA_3, thlA_4.
- 3-Oxopropanoate <=> 3-Hydroxypropanoate. 3-Hydroxypropanoate + NADP+ <=> 3-Oxopropanoate + NADPH + H+ (R09289, EC 1.1.1.-). Catalysed by 3-hydroxy acid dehydrogenase / malonic semialdehyde reductase: ydfG (NCTC12151_01847).
- Propenoyl-CoA <=> Propanoyl-CoA. Propanoyl-CoA + NADP+ <=> Propenoyl-CoA + NADPH + H+ (R00919, EC 1.3.1.-). Catalysed by acrylyl-CoA reductase (NADPH): yhdH_1 (NCTC12151_02960), yhdH_2 (NCTC12151_03208).
- 2-Hydroxymuconate <=> gamma-Oxalocrotonate (R03966, EC 5.3.2.6). Catalysed by 4-oxalocrotonate tautomerase: NCTC12151_00232, NCTC12151_00793.
- 2-Hydroxy-5-methyl-cis,cis-muconate <=> 2-Oxo-5-methyl-cis-muconate (R05389, EC 5.3.2.6). Catalysed by 4-oxalocrotonate tautomerase: NCTC12151_00232, NCTC12151_00793.
- 2-Oxoglutarate <=> L-Glutamate. L-Glutamate + NADP+ + H2O <=> 2-Oxoglutarate + Ammonia + NADPH + H+ (R00248, EC 1.4.1.13, 1.4.1.4). Catalysed by glutamate dehydrogenase (NADP+): gdhA_1 (NCTC12151_00183); glutamate synthase (NADPH) large chain: gltB (NCTC12151_02900); glutamate synthase (NADPH) small chain: gltD_2 (NCTC12151_02901).
- 5'-Methylthioadenosine <=> 5-Methylthio-D-ribose. 5'-Methylthioadenosine + H2O <=> Adenine + 5-Methylthio-D-ribose (R01401, EC 3.2.2.9). Catalysed by adenosylhomocysteine nucleosidase: mtnN.
- 5'-Methylthioadenosine <=> S-Methyl-5-thio-D-ribose 1-phosphate. 5'-Methylthioadenosine + Orthophosphate <=> Adenine + S-Methyl-5-thio-D-ribose 1-phosphate (R01402, EC 2.4.2.28). Catalysed by purine-nucleoside/S-methyl-5'-thioadenosine phosphorylase / adenosine deaminase: yfiH.
- 4-Methylthio-2-oxobutanoic acid <=> L-Methionine. 4-Methylthio-2-oxobutanoic acid + L-Glutamate <=> L-Methionine + 2-Oxoglutarate (R07396, EC 2.6.1.57). Catalysed by aromatic-amino-acid transaminase: tyrB.
- trans-Anhydromevalonate 5-phosphate <=> Isopentenyl phosphate. trans-Anhydromevalonate 5-phosphate <=> Isopentenyl phosphate + CO2 (R12895, EC 4.1.1.126). Catalysed by flavin prenyltransferase: pad1_1, pad1_2.
- 5-Oxopentanoate <=> Glutarate. 5-Oxopentanoate + NAD+ + H2O <=> Glutarate + NADH + H+ (R02401, EC 1.2.1.20). Catalysed by succinate-semialdehyde dehydrogenase / glutarate-semialdehyde dehydrogenase: gabD (NCTC12151_03456).
- L-Lysine <=> D-Lysine (R00460, EC 5.1.1.10). Catalysed by amino-acid racemase: ygeA (NCTC12151_01419); amino-acid racemase: alr_2 (NCTC12151_01708).
- (R)-2-Hydroxyglutarate <=> 2-Oxoglutarate (R13036, EC 1.1.-.-). Catalysed by (R)-2-hydroxyglutarate dehydrogenase: NCTC12151_01724.
- 2-Phosphoglycolate <=> Glycolate. 2-Phosphoglycolate + H2O <=> Glycolate + Orthophosphate (R01334, EC 3.1.3.18). Catalysed by phosphoglycolate phosphatase: gph (NCTC12151_00272).
- Hydroxypyruvate <=> D-Glycerate. D-Glycerate + NADP+ <=> Hydroxypyruvate + NADPH + H+ (R01392, EC 1.1.1.79, 1.1.1.81). Catalysed by glyoxylate/hydroxypyruvate/2-ketogluconate reductase: ghrB.
- Uridine <=> alpha-D-Ribose 1-phosphate. Uridine + Orthophosphate <=> Uracil + alpha-D-Ribose 1-phosphate (R01876, EC 2.4.2.2). Catalysed by purine/pyrimidine-nucleoside phosphorylase: NCTC12151_01879.
- Xylitol <=> D-Xylulose. Xylitol + NAD+ <=> D-Xylulose + NADH + H+ (R01896, EC 1.1.1.14). Catalysed by L-iditol 2-dehydrogenase: gutB_4 (NCTC12151_00902), gutB_5 (NCTC12151_00904).
- D-Xylulose <=> D-Xylulose 5-phosphate. ATP + D-Xylulose <=> ADP + D-Xylulose 5-phosphate (R01639, EC 2.7.1.17). Catalysed by xylulokinase: xylB (NCTC12151_03417).
- (3S)-3-Hydroxyadipyl-CoA <=> 3-Oxoadipyl-CoA. (3S)-3-Hydroxyadipyl-CoA + NAD+ <=> 3-Oxoadipyl-CoA + NADH + H+ (R06941, EC 1.1.1.157). Catalysed by 3-hydroxybutyryl-CoA dehydrogenase: paaH (NCTC12151_00909).
- 3,4-Dihydroxy-L-phenylalanine <=> 4,5-seco-Dopa. 3,4-Dihydroxy-L-phenylalanine + Oxygen <=> 4,5-seco-Dopa (R08836, EC 1.13.11.-). Catalysed by 4,5-DOPA dioxygenase extradiol: ygiD (NCTC12151_02765).
- Coproporphyrin III <=> Fe-coproporphyrin III. Fe-coproporphyrin III + 2 H+ <=> Coproporphyrin III + Fe2+ (R11329, EC 4.99.1.9). Catalysed by protoporphyrin/coproporphyrin ferrochelatase: hemH.
- L-Leucine <=> 4-Methyl-2-oxopentanoate. L-Leucine + 2-Oxoglutarate <=> 4-Methyl-2-oxopentanoate + L-Glutamate (R01090, EC 2.6.1.42). Catalysed by branched-chain amino acid aminotransferase: ilvE.
- (S)-3-Hydroxy-3-methylglutaryl-CoA <=> Acetoacetate. (S)-3-Hydroxy-3-methylglutaryl-CoA <=> Acetyl-CoA + Acetoacetate (R01360, EC 4.1.3.4). Catalysed by hydroxymethylglutaryl-CoA lyase: yngG (NCTC12151_03469).
- Oxaloacetate <=> L-Aspartate. L-Aspartate + 2-Oxoglutarate <=> Oxaloacetate + L-Glutamate (R00355, EC 2.6.1.1). Catalysed by aspartate aminotransferase: aspC.
- Pyruvate <=> L-Alanine. L-Alanine + 2-Oxoglutarate <=> Pyruvate + L-Glutamate (R00258, EC 2.6.1.2). Catalysed by alanine-synthesizing transaminase: NCTC12151_01242.
- N-Acetyl-L-citrulline <=> L-Citrulline. N-Acetyl-L-citrulline + H2O <=> Acetate + L-Citrulline (R09107, EC 3.5.1.16). Catalysed by acetylornithine deacetylase: argE_1.
- Anthraniloyl-CoA <=> 2-Methylquinolin-4-ol. Anthraniloyl-CoA + 2 Malonyl-CoA <=> 2-Methylquinolin-4-ol + 3 CO2 + 3 CoA (R12049, EC 2.3.1.-). Catalysed by acyl carrier protein: acpP_1 (NCTC12151_01921), acpP_2 (NCTC12151_03691), NCTC12151_03692.
- Indoleglycerol phosphate <=> Indole. Indoleglycerol phosphate <=> Indole + D-Glyceraldehyde 3-phosphate (R02340, EC 4.2.1.20). Catalysed by tryptophan synthase alpha chain: trpA; tryptophan synthase beta chain: trpB.
- L-2-Amino-6-oxoheptanedioate <=> meso-2,6-Diaminoheptanedioate. meso-2,6-Diaminoheptanedioate + NADP+ + H2O <=> L-2-Amino-6-oxoheptanedioate + Ammonia + NADPH + H+ (R02755, EC 1.4.1.16). Catalysed by diaminopimelate dehydrogenase: ddh (NCTC12151_02519).
- Acetate <=> Acetyl-CoA. ATP + Acetate + CoA <=> AMP + Diphosphate + Acetyl-CoA (R00235, EC 6.2.1.1). Catalysed by acetyl-CoA synthetase: acs (NCTC12151_03264).
- CO2 <=> Formate. CO2 + Hydrogen <=> Formate (R12754, EC 1.17.98.5). Catalysed by formate dehydrogenase (hydrogenase) / hydrogen-dependent carbon dioxide reductase: fdhF (NCTC12151_03356).
- 5,10-Methylenetetrahydrofolate <=> 5-Methyltetrahydrofolate. 5-Methyltetrahydrofolate + NAD+ <=> 5,10-Methylenetetrahydrofolate + NADH + H+ (R07168, EC 1.5.1.54). Catalysed by methylenetetrahydrofolate reductase (NADH): metF (NCTC12151_00110).
- Thiamin monophosphate <=> Thiamine. Thiamin monophosphate + H2O <=> Thiamine + Orthophosphate (R02135, EC 3.1.3.1, 3.1.3.100). Catalysed by alkaline phosphatase: phoA; ribosome biogenesis GTPase / thiamine phosphate phosphatase: rsgA (NCTC12151_03141).
- 3-Ureidopropionate <=> beta-Alanine. 3-Ureidopropionate + H2O <=> beta-Alanine + CO2 + Ammonia (R00905, EC 3.5.1.6). Catalysed by beta-ureidopropionase / N-carbamoyl-L-amino-acid hydrolase: amaB (NCTC12151_00539).
- (R)-3-Ureidoisobutyrate <=> (R)-3-Amino-2-methylpropanoate. (R)-3-Ureidoisobutyrate + H2O <=> (R)-3-Amino-2-methylpropanoate + CO2 + Ammonia (R04666, EC 3.5.1.6). Catalysed by beta-ureidopropionase / N-carbamoyl-L-amino-acid hydrolase: amaB.
- L-Threonine <=> 2-Oxobutanoate. L-Threonine <=> 2-Oxobutanoate + Ammonia (R00996, EC 4.3.1.19). Catalysed by threonine dehydratase: ilvA_1 (NCTC12151_02073), psdht (NCTC12151_03450), ilvA_2 (NCTC12151_03605).
- UDP-N-acetyl-alpha-D-glucosamine <=> N-Acetyl-D-mannosamine. UDP-N-acetyl-alpha-D-glucosamine + H2O <=> N-Acetyl-D-mannosamine + UDP (R00414, EC 3.2.1.183). Catalysed by UDP-N-acetylglucosamine 2-epimerase (hydrolysing): neuC (NCTC12151_01028).
- Ammonia <=> L-Glutamine. ATP + L-Glutamate + Ammonia <=> ADP + Orthophosphate + L-Glutamine (R00253, EC 6.3.1.2). Catalysed by glutamine synthetase: glnA (NCTC12151_00042).
- (2R)-3-Sulfolactate <=> 3-Sulfopyruvate. (2R)-3-Sulfolactate + NAD+ <=> 3-Sulfopyruvate + NADH + H+ (R07136, EC 1.1.1.37). Catalysed by malate dehydrogenase: mdh.
- O-Phospho-L-homoserine <=> L-Threonine. O-Phospho-L-homoserine + H2O <=> L-Threonine + Orthophosphate (R01466, EC 4.2.3.1). Catalysed by threonine synthase: thrC_1 (NCTC12151_02684), thrC_2 (NCTC12151_03098).
- Reduced FMN <=> FMN. Reduced FMN + NAD+ <=> FMN + NADH + H+ (R05705, EC 1.5.1.41). Catalysed by NAD(P)H-flavin reductase: fre (NCTC12151_00204).
- 5-Carboxymethyl-2-hydroxymuconate <=> 5-Carboxy-2-oxohept-3-enedioate (R04379, EC 5.3.3.10). Catalysed by 5-carboxymethyl-2-hydroxymuconate isomerase: NCTC12151_00468.
- L-Ribulose 5-phosphate <=> D-Xylulose 5-phosphate (R05850, EC 5.1.3.4). Catalysed by L-ribulose-5-phosphate 4-epimerase: araD (NCTC12151_02341).
- 1-Dephospho-KDO2-lipid A <=> 1-PEtN-KDO2-lipid A. Phosphatidylethanolamine + 1-Dephospho-KDO2-lipid A <=> Diacylglycerol + 1-PEtN-KDO2-lipid A (R12202, EC 2.7.8.43). Catalysed by lipid A ethanolaminephosphotransferase: eptA (NCTC12151_01782).
- L-Serine <=> Pyruvate. L-Serine <=> Pyruvate + Ammonia (R00220, EC 4.3.1.17, 4.3.1.19). Catalysed by L-serine dehydratase: sdaA_1 (NCTC12151_00647), sdaA_2 (NCTC12151_01885); threonine dehydratase: ilvA_1, psdht, ilvA_2.
- 8-Amino-7-(carboxyamino)nonanoate <=> Dethiobiotin. 8-Amino-7-(carboxyamino)nonanoate + ATP <=> Dethiobiotin + ADP + Orthophosphate (R12934, EC 6.3.3.3). Catalysed by dethiobiotin synthetase: bioD1_1, bioD1_2.
- Decaprenol phosphate + UDP-N-acetyl-D-glucosamine <=> GlcNAc-pyrophosphoryldecaprenol. UDP-N-acetyl-D-glucosamine + Decaprenol phosphate <=> UMP + GlcNAc-pyrophosphoryldecaprenol (R12075, EC 2.7.8.35). Catalysed by UDP-GlcNAc:undecaprenyl-phosphate/decaprenyl-phosphate GlcNAc-1-phosphate transferase: wecA (NCTC12151_03593).
- 1D-myo-Inositol 3-phosphate <=> myo-Inositol. 1D-myo-Inositol 3-phosphate + H2O <=> myo-Inositol + Orthophosphate (R01187, EC 3.1.3.25). Catalysed by myo-inositol-1(or 4)-monophosphatase: suhB (NCTC12151_00862).
- 6-Phospho-D-gluconate <=> 2-Dehydro-3-deoxy-6-phospho-D-gluconate. 6-Phospho-D-gluconate <=> 2-Dehydro-3-deoxy-6-phospho-D-gluconate + H2O (R02036, EC 4.2.1.12). Catalysed by phosphogluconate dehydratase: ilvD_2 (NCTC12151_03548).
- (S)-Malate <=> Pyruvate + CO2. (S)-Malate + NADP+ <=> Pyruvate + CO2 + NADPH + H+ (R00216, EC 1.1.1.40). Catalysed by malate dehydrogenase (oxaloacetate-decarboxylating)(NADP+): maeB (NCTC12151_03476).
- sn-Glycerol 3-phosphate <=> 1-Acyl-sn-glycerol 3-phosphate. sn-Glycerol 3-phosphate + Acyl-CoA <=> 1-Acyl-sn-glycerol 3-phosphate + CoA (R00851, EC 2.3.1.15). Catalysed by glycerol-3-phosphate O-acyltransferase: plsB (NCTC12151_00439).
- 1-Acyl-sn-glycerol 3-phosphate <=> Phosphatidate. Phosphatidate + CoA <=> 1-Acyl-sn-glycerol 3-phosphate + Acyl-CoA (R02241, EC 2.3.1.51). Catalysed by 1-acyl-sn-glycerol-3-phosphate acyltransferase: plsC (NCTC12151_02754).
- (S)-1-Pyrroline-5-carboxylate <=> L-Proline. L-Proline + NAD+ <=> (S)-1-Pyrroline-5-carboxylate + NADH + H+ (R01248, EC 1.5.1.2). Catalysed by pyrroline-5-carboxylate reductase: proC.
